Pathway: Naphthalene degradation - Enterobacter sp. JBIWA008
KEGG pathway env00626
Organism: Enterobacter sp. JBIWA008 (Prokaryotes > Bacteria > Enterobacteria > Enterobacter)
Projected from a reference pathway through KEGG orthologs, so not all of it need apply to this organism.
Only part of this genome's gene assignments is listed here.
Class: Metabolism > Xenobiotics biodegradation and metabolism

Reactions:
1-Hydroxymethylnaphthalene => 1-Naphthaldehyde. 1-Hydroxymethylnaphthalene + NAD+ <=> 1-Naphthaldehyde + NADH + H+ (R06917, EC 1.1.1.1). Catalysed by acetaldehyde dehydrogenase / alcohol dehydrogenase: adhE (KGP24_13240).
(2-Naphthyl)methanol => 2-Naphthaldehyde. (2-Naphthyl)methanol + NAD+ <=> 2-Naphthaldehyde + NADH + H+ (R06927, EC 1.1.1.1). Catalysed by acetaldehyde dehydrogenase / alcohol dehydrogenase: adhE.
